One subsystem of AGORA2 Acinetobacter baumannii ABNIH22, a genome-scale metabolic model of Acinetobacter baumannii ABNIH22, version 2.01: 13 reactions and 14 genes.

1. 4-amino-5-hydroxymethyl-2-methylpyrimidine synthetase
   5-amino-1-(5-phospho-D-ribosyl)imidazole + H2O -> 4-Amino-5-hydroxymethyl-2-methylpyrimidine + glycolaldehyde + 0.5 O2 + phosphate  (cytosol)
   Genes: ABNIH22_RS25905

2. hydroxymethylpyrimidine kinase (ATP), EC 2.7.1.49
   4-Amino-5-hydroxymethyl-2-methylpyrimidine + ATP -> 4-Amino-2-methyl-5-phosphomethylpyrimidine + ADP + H+  (cytosol)
   Genes: ABNIH22_RS34615

3. phosphomethylpyrimidine kinase, EC 2.7.4.7
   4-Amino-2-methyl-5-phosphomethylpyrimidine + ATP -> 2-Methyl-4-amino-5-hydroxymethylpyrimidine diphosphate + ADP  (cytosol)
   Genes: 1094486.3.2858_18.peg

4. thiamine-phosphate diphosphorylase, EC 2.5.1.3
   2-Methyl-4-amino-5-hydroxymethylpyrimidine diphosphate + 4-Methyl-5-(2-phosphoethyl)-thiazole + H+ -> Diphosphate + Thiamin monophosphate  (cytosol)
   Genes: ABNIH22_RS20885

5. thiamine-phosphate kinase, EC 2.7.4.16
   ATP + Thiamin monophosphate -> ADP + Thiamine diphosphate  (cytosol)
   Genes: ABNIH22_RS23065

6. Thiamine-phosphate diphosphorylase
   2-Methyl-4-amino-5-hydroxymethylpyrimidine diphosphate + 4-Methyl-5-[2-(phosphonooxy)ethyl]-1,3-thiazole-2-carboxylate + 2 H+ <-> CO2 + Diphosphate + Thiamin monophosphate  (cytosol)
   Genes: 1094486.3.103_5.peg

7. 4-amino-2-methyl-5-phosphomethylpyrimidine synthetase
   5-amino-1-(5-phospho-D-ribosyl)imidazole + H2O + NAD+ -> 4-Amino-2-methyl-5-phosphomethylpyrimidine + 2 Formate + 3 H+ + NADH  (cytosol)

8. 4-amino-2-methyl-5-phosphomethylpyrimidine synthetase
   5-amino-1-(5-phospho-D-ribosyl)imidazole + S-Adenosyl-L-methionine -> 4-Amino-2-methyl-5-phosphomethylpyrimidine + carbon monoxide + 5-Deoxyadenosine + Formate + 2 H+ + L-methionine  (cytosol)
   Genes: 1094486.3.1107_16.peg

9. Glycine oxidase, EC 1.4.3.19
   Glycine + O2 -> Hydrogen peroxide + Iminoglycine  (cytosol)
   Genes: 1094486.3.2684.peg

10. Thiazole synthase
   1-deoxy-D-xylulose 5-phosphate + Iminoglycine + Thiocarboxy-[ThiS protein] <-> 2-[(2R,5Z)-2-Carboxy-4-methylthiazol-5(2H)-ylidene]ethyl phosphate + 2 H2O + H+ + [ThiS protein]  (cytosol)
   Genes: 1094486.3.1190.peg

11. Glycine oxidase, EC 1.4.3.19, 1.4.3.3
   Glycine + H2O + O2 -> glyoxylate + Hydrogen peroxide + Ammonium  (cytosol)
   Genes: ABNIH22_RS33740

12. hydroxyethylthiazole kinase, EC 2.7.1.50
   4-Methyl-5-(2-hydroxyethyl)-thiazole + ATP -> 4-Methyl-5-(2-phosphoethyl)-thiazole + ADP + H+  (cytosol)
   Genes: ABNIH22_RS27660

13. thiazole phosphate synthesis
   ATP + L-cysteine + 1-deoxy-D-xylulose 5-phosphate + L-tyrosine -> 4-Hydroxy-benzyl alcohol + 4-Methyl-5-(2-phosphoethyl)-thiazole + L-alanine + AMP + CO2 + H2O + H+ + Diphosphate  (cytosol)
   Genes: unknown gene and ABNIH22_RS29840 and ABNIH22_RS26345 and ABNIH22_RS26350 and unknown genes

Subsystem: Thiamine metabolism